AGORA 1.03 Ruminococcus sp. SR1/5: NAD metabolism
Organism: Ruminococcus sp. SR1/5
16 reactions and 14 genes.

reaction | equation | compartment | EC | gene rule | PMID
ASPO1: L-aspartate oxidase | L-aspartate(1-) + H2O + O2 → Hydrogen peroxide + Ammonium + Oxaloacetate | cytosol | 1.4.3.16, 1.4.3.2 | (657323.3.peg.111 and 657323.3.peg.112) or 657323.3.peg.1388 | -
ASPO5: L-aspartate oxidase | L-aspartate(1-) + Fumarate → H+ + Iminoaspartate + Succinate | cytosol | 1.5.99 | - | -
QULNS: quinolinate synthase | Dihydroxyacetone phosphate + Iminoaspartate → 2 H2O + phosphate + quinolinate(2-) | cytosol | 2.5.1.72 | 657323.3.peg.1387 | -
NNDPR: Nicotinate-Nucleotide Diphosphorylase (Carboxylating) | 2 H+ + 5-Phospho-alpha-D-ribose 1-diphosphate + quinolinate(2-) → CO2 + Nicotinate D-ribonucleotide + Diphosphate | cytosol | 2.4.2.19 | 657323.3.peg.1389 and 657323.3.peg.1390 | -
NNATr: Nicotinate-Nucleotide Adenylyltransferase | ATP + H+ + Nicotinate D-ribonucleotide → Deamino-NAD+ + Diphosphate | cytosol | 2.7.7.1, 2.7.7.18 | 657323.3.peg.714 | -
NADS1: NAD synthase (nh3) | ATP + Deamino-NAD+ + Ammonium → AMP + H+ + NAD+ + Diphosphate | cytosol | 6.3.1.5, 6.3.5.1 | 657323.3.peg.3389 | -
NADS2: NAD Synthase (Glutamine-Hydrolysing) | ATP + Deamino-NAD+ + L-glutamine + H2O → AMP + L-glutamate(1-) + H+ + NAD+ + Diphosphate | cytosol | 6.3.5.1 | 657323.3.peg.3389 | -
NNDMBRT: Nicotinate-nucleotide dimethylbenzimidazole phosphoribosyltransferase | 5,6-Dimethylbenzimidazole + Nicotinate D-ribonucleotide → N1-(5-Phospho-alpha-D-ribosyl)-5,6-dimethylbenzimidazole + H+ + Nicotinate | cytosol | 2.4.2.21 | 657323.3.peg.184 | -
NAPRT: NAPRTase | H+ + Nicotinate + 5-Phospho-alpha-D-ribose 1-diphosphate → Nicotinate D-ribonucleotide + Diphosphate | cytosol | 2.4.2.11 | 657323.3.peg.2742 | -
NT5C: Nicotinate D-Ribonucleotide Phosphohydrolase | H2O + Nicotinate D-ribonucleotide → Nicotinate D-ribonucleoside + phosphate | cytosol | 3.1.3.-, 3.1.3.5 | 657323.3.peg.1102 | -
NP1_r: nucleotide phosphatase | H+ + Nicotinate + alpha-D-Ribose 1-phosphate ⇌ Nicotinate D-ribonucleoside + phosphate | cytosol | 2.4.2.1 | 657323.3.peg.2411 and 657323.3.peg.2412 | -
ASPO6: L-aspartate oxidase | L-aspartate(1-) + O2 → Hydrogen peroxide + H+ + Iminoaspartate | cytosol | 1.4.3.16 | (657323.3.peg.111 and 657323.3.peg.112) or 657323.3.peg.1388 | -
ASPO7: L-aspartate oxidase | L-aspartate(1-) + FMN → Reduced FMN + H+ + Iminoaspartate | cytosol | - | 657323.3.peg.111 or 657323.3.peg.112 or 657323.3.peg.1388 | -
NADK: NAD Kinase | ATP + NAD+ → ADP + H+ + NADP+ | cytosol | 2.7.1.23 | 657323.3.peg.2201 | -
NADK2: NAD kinase (dTTP) | dTTP + NAD+ → dTDP + H+ + NADP+ | cytosol | 2.7.1.23 | 657323.3.peg.2201 | -
PNP: Purine-Nucleoside Phosphorylase | phosphate + N-Ribosylnicotinamide ⇌ H+ + Nicotinamide + alpha-D-Ribose 1-phosphate | cytosol | 2.4.2, 2.4.2.1 | 657323.3.peg.2411 and 657323.3.peg.2412 | -

Genes: 657323.3.peg.111, 657323.3.peg.112, 657323.3.peg.1388, 657323.3.peg.2201, 657323.3.peg.3389, 657323.3.peg.2742, 657323.3.peg.714, 657323.3.peg.184, 657323.3.peg.1389, 657323.3.peg.1390, 657323.3.peg.2411, 657323.3.peg.2412, 657323.3.peg.1102, 657323.3.peg.1387